Organism: Homo sapiens
Category: Metabolite Pathway / Metabolic

Summary:
A triglyceride (TG, triacylglycerol, TAG, or triacylglyceride) is an ester derived from glycerol and three fatty acids. Triglycerides are the main constituents of body fat in humans and other animals, as well as vegetable fat. They are also present in the blood to enable the bidirectional transference of adipose fat and blood glucose from the liver, and are a major component of human skin oils. (Wikipedia) De novo biosynthesis of triglycerides is also known as the phosphatidic acid pathway, and it is mainly associated with the liver and adipose tissue. All membrane-localized enzymes are coloured dark green in the image. First, dihydroxyacetone phosphate (or glycerone phosphate) from glycolysis is used by the cytosolic enzyme glycerol-3-phosphate dehydrogenase [NAD(+)] to synthesize sn-glycerol 3-phosphate. Second, the mitochondrial outer membrane enzyme glycerol-3-phosphate acyltransferase esterifies an acyl-group to the sn-1 position of sn-glycerol 3-phosphate to form 1-acyl-sn-glycerol 3-phosphate (lysophosphatidic acid or LPA). The next three steps are localized to the endoplasmic reticulum membrane. The enzyme 1-acyl-sn-glycerol-3-phosphate acyltransferase converts LPA into phosphatidic acid (1,2-diacyl-sn-glycerol 3-phosphate) by esterifying an acyl-group to the sn-2 position of the glycerol backbone. Next, magnesium-dependent phosphatidate phosphatase catalyzes the conversion of phosphatidic acid into diacylglycerol. Last, the enzyme diacylglycerol O-acyltransferase synthesizes triacylglycerol from diacylglycerol and a fatty acyl-CoA.

Proteins:
Glycerol-3-phosphate acyltransferase 1, mitochondrial (GPAM, Q9HCL2); Glycerol-3-phosphate dehydrogenase [NAD(+)], cytoplasmic (GPD1, P21695); 1-acyl-sn-glycerol-3-phosphate acyltransferase alpha (AGPAT1, Q99943); Diacylglycerol O-acyltransferase 1 (DGAT1, O75907); Phosphatidate phosphatase LPIN1 (LPIN1, Q14693)

Metabolites:
Coenzyme A; DG(20:2(11Z,14Z)/20:0/0:0); Dihydroxyacetone phosphate; Eicosadienoyl-CoA; Eicosanoyl-CoA; Glycerol 3-phosphate; Hydrogen Ion; LPA(20:2(11Z,14Z)/0:0); NAD; NADH; PA(20:2(11Z,14Z)/20:0); Phosphate; TG(20:2(11Z,14Z)/20:0/20:2(11Z,14Z)); Water

Steps:
1. NADH + Dihydroxyacetone phosphate + Hydrogen Ion => NAD + Glycerol 3-phosphate; enzyme: Glycerol-3-phosphate dehydrogenase [NAD(+)], cytoplasmic (GPD1)
2. Eicosadienoyl-CoA + Glycerol 3-phosphate => Coenzyme A + LPA(20:2(11Z,14Z)/0:0); enzyme: Glycerol-3-phosphate acyltransferase 1, mitochondrial (GPAM)
3. Eicosanoyl-CoA + LPA(20:2(11Z,14Z)/0:0) => Coenzyme A + PA(20:2(11Z,14Z)/20:0); enzyme: 1-acyl-sn-glycerol-3-phosphate acyltransferase alpha (AGPAT1)
4. Water + PA(20:2(11Z,14Z)/20:0) => DG(20:2(11Z,14Z)/20:0/0:0) + Phosphate; enzyme: Phosphatidate phosphatase LPIN1 (LPIN1)
5. DG(20:2(11Z,14Z)/20:0/0:0) + Eicosadienoyl-CoA => Coenzyme A + TG(20:2(11Z,14Z)/20:0/20:2(11Z,14Z)); enzyme: Diacylglycerol O-acyltransferase 1 (DGAT1)

Linked pathways:
Glycolysis via Dihydroxyacetone phosphate

References:
PMID 18238778, PMID 21873652, PMID 16214399, PMID 8944226, PMID 24549054, PMID 7772607, PMID 14702039, PMID 17974005

Pathway: De Novo Triacylglycerol Biosynthesis TG(20:2(11Z,14Z)/20:0/20:2(11Z,14Z)) (SMP0034654, PW035556)